A KEGG organism pathway
Organism: Salmonella enterica subsp. enterica serovar Enteritidis EC20090332 (Prokaryotes > Bacteria > Enterobacteria > Salmonella)
Genes are placed on KEGG's reference pathway by orthology. The organism may not use every step.

## Reaction sequence 1
1. Chorismate <=> Isochorismate (R01717, EC 5.4.4.2). Catalysed by isochorismate synthase: AU39_02885; menaquinone-specific isochorismate synthase: AU39_11595.
2. Isochorismate => 2-Succinyl-5-enolpyruvyl-6-hydroxy-3-cyclohexene-1-carboxylate. Isochorismate + 2-Oxoglutarate <=> 2-Succinyl-5-enolpyruvyl-6-hydroxy-3-cyclohexene-1-carboxylate + CO2 (R08165, EC 2.2.1.9). Catalysed by 2-succinyl-5-enolpyruvyl-6-hydroxy-3-cyclohexene-1-carboxylate synthase: AU39_11590.
3. 2-Succinyl-5-enolpyruvyl-6-hydroxy-3-cyclohexene-1-carboxylate => (1R,6R)-6-Hydroxy-2-succinylcyclohexa-2,4-diene-1-carboxylate. 2-Succinyl-5-enolpyruvyl-6-hydroxy-3-cyclohexene-1-carboxylate <=> (1R,6R)-6-Hydroxy-2-succinylcyclohexa-2,4-diene-1-carboxylate + Pyruvate (R08166, EC 4.2.99.20). Catalysed by 2-succinyl-6-hydroxy-2,4-cyclohexadiene-1-carboxylate synthase: AU39_11585.
4. (1R,6R)-6-Hydroxy-2-succinylcyclohexa-2,4-diene-1-carboxylate => 2-Succinylbenzoate. 2-Succinylbenzoate + H2O <=> (1R,6R)-6-Hydroxy-2-succinylcyclohexa-2,4-diene-1-carboxylate (R04031, EC 4.2.1.113). Catalysed by o-succinylbenzoate synthase: AU39_11575.
5. 2-Succinylbenzoate => 2-Succinylbenzoyl-CoA. ATP + 2-Succinylbenzoate + CoA <=> AMP + Diphosphate + 2-Succinylbenzoyl-CoA (R04030, EC 6.2.1.26). Catalysed by o-succinylbenzoate---CoA ligase: AU39_11570.
6. 2-Succinylbenzoyl-CoA <=> 1,4-Dihydroxy-2-naphthoyl-CoA. 2-Succinylbenzoyl-CoA <=> 1,4-Dihydroxy-2-naphthoyl-CoA + H2O (R07263, EC 4.1.3.36). Catalysed by naphthoate synthase: AU39_11580.
7. 1,4-Dihydroxy-2-naphthoyl-CoA => 1,4-Dihydroxy-2-naphthoate. 1,4-Dihydroxy-2-naphthoyl-CoA + H2O <=> 1,4-Dihydroxy-2-naphthoate + CoA (R07262, EC 3.1.2.28). Catalysed by 1,4-dihydroxy-2-naphthoyl-CoA hydrolase: AU39_08705.
8. 1,4-Dihydroxy-2-naphthoate + all-trans-Polyprenyl diphosphate => Demethylmenaquinol. all-trans-Polyprenyl diphosphate + 1,4-Dihydroxy-2-naphthoate <=> Demethylmenaquinol + Diphosphate + CO2 (R10757, EC 2.5.1.74). Catalysed by 1,4-dihydroxy-2-naphthoate polyprenyltransferase: AU39_20090.
9. Demethylmenaquinol => Menaquinol. Demethylmenaquinol + S-Adenosyl-L-methionine <=> Menaquinol + S-Adenosyl-L-homocysteine (R09736, EC 2.1.1.163). Catalysed by demethylmenaquinone methyltransferase / 2-methoxy-6-polyprenyl-1,4-benzoquinol methylase: ubiE (AU39_19480).

## Reaction sequence 2
1. Chorismate <=> 4-Hydroxybenzoate. 4-Hydroxybenzoate + Pyruvate <=> Chorismate (R01302, EC 4.1.3.40). Catalysed by chorismate lyase: ubiC (AU39_20730).
2. 4-Hydroxybenzoate + all-trans-Polyprenyl diphosphate => 4-Hydroxy-3-polyprenylbenzoate. all-trans-Polyprenyl diphosphate + 4-Hydroxybenzoate <=> 4-Hydroxy-3-polyprenylbenzoate + Diphosphate (R05000, EC 2.5.1.39). Catalysed by 4-hydroxybenzoate polyprenyltransferase: ubiA (AU39_20735).
3. 4-Hydroxy-3-polyprenylbenzoate => 2-Polyprenylphenol. 2-Polyprenylphenol + CO2 <=> 4-Hydroxy-3-polyprenylbenzoate (R04985, EC 4.1.1.98). Catalysed by 4-hydroxy-3-polyprenylbenzoate decarboxylase: AU39_19520; flavin prenyltransferase: AU39_11835, AU39_14030.
4. 2-Polyprenylphenol => 2-Polyprenyl-6-hydroxyphenol. 2-Polyprenylphenol + NADPH + H+ + Oxygen <=> 2-Polyprenyl-6-hydroxyphenol + NADP+ + H2O (R08768, EC 1.14.13.240). Catalysed by 2-polyprenylphenol 6-hydroxylase: AU39_14740.
5. 2-Polyprenyl-6-hydroxyphenol => 2-Polyprenyl-6-methoxyphenol. 2-Polyprenyl-6-hydroxyphenol + S-Adenosyl-L-methionine <=> 2-Polyprenyl-6-methoxyphenol + S-Adenosyl-L-homocysteine (R08769, EC 2.1.1.222). Catalysed by 2-polyprenyl-6-hydroxyphenyl methylase / 3-demethylubiquinone-9 3-methyltransferase: AU39_11425.
6. 2-Polyprenyl-6-methoxyphenol => 2-Methoxy-6-all-trans-polyprenyl-1,4-benzoquinol. 2-Polyprenyl-6-methoxyphenol + Oxygen <=> 2-Methoxy-6-all-trans-polyprenyl-1,4-benzoquinol + H2O (R12658, EC 1.14.13.-). Catalysed by 2-octaprenyl-6-methoxyphenol hydroxylase: AU39_14745.
7. 2-Methoxy-6-all-trans-polyprenyl-1,4-benzoquinol => 5-Methoxy-2-methyl-3-(all-trans-polyprenyl)benzene-1,4-diol. S-Adenosyl-L-methionine + 2-Methoxy-6-all-trans-polyprenyl-1,4-benzoquinol <=> S-Adenosyl-L-homocysteine + 5-Methoxy-2-methyl-3-(all-trans-polyprenyl)benzene-1,4-diol (R09737, EC 2.1.1.201). Catalysed by demethylmenaquinone methyltransferase / 2-methoxy-6-polyprenyl-1,4-benzoquinol methylase: ubiE.
8. 5-Methoxy-2-methyl-3-(all-trans-polyprenyl)benzene-1,4-diol => 3-Demethylubiquinol. 5-Methoxy-2-methyl-3-(all-trans-polyprenyl)benzene-1,4-diol + Reduced acceptor + Oxygen <=> 3-Demethylubiquinol + Acceptor + H2O (R12067, EC 1.14.99.60). Catalysed by 3-demethoxyubiquinol 3-hydroxylase: ubiF (AU39_03275).
9. 3-Demethylubiquinol => Ubiquinol. S-Adenosyl-L-methionine + 3-Demethylubiquinol <=> S-Adenosyl-L-homocysteine + Ubiquinol (R12657, EC 2.1.1.64). Catalysed by 2-polyprenyl-6-hydroxyphenyl methylase / 3-demethylubiquinone-9 3-methyltransferase: AU39_11425.

## Reaction sequence 3
1. Chorismate <=> 4-Hydroxybenzoate. Reaction R01302 (ubiC), as in step 1 of reaction sequence 2.
2. 4-Hydroxybenzoate + all-trans-Polyprenyl diphosphate => 4-Hydroxy-3-polyprenylbenzoate. Reaction R05000 (ubiA), as in step 2 of reaction sequence 2.
3. 4-Hydroxy-3-polyprenylbenzoate => 2-Polyprenylphenol. Reaction R04985 (AU39_19520, AU39_11835, AU39_14030), as in step 3 of reaction sequence 2.
4. 2-Polyprenylphenol => 2-Polyprenyl-6-hydroxyphenol. 2-Polyprenylphenol + Prephenate + Acceptor <=> 2-Polyprenyl-6-hydroxyphenol + Phenylpyruvate + CO2 + Reduced acceptor (R13439, EC 1.97.1.15). Catalysed by 2-(all-trans-polyprenyl)phenol 6-hydroxylase (prephenate) UbiU: AU39_16025; 2-(all-trans-polyprenyl)phenol 6-hydroxylase (prephenate) UbiV: AU39_16030.
5. 2-Polyprenyl-6-hydroxyphenol => 2-Polyprenyl-6-methoxyphenol. Reaction R08769 (AU39_11425), as in step 5 of reaction sequence 2.
6. 2-Polyprenyl-6-methoxyphenol => 2-Methoxy-6-all-trans-polyprenyl-1,4-benzoquinol. 2-Polyprenyl-6-methoxyphenol + Prephenate + Acceptor <=> 2-Methoxy-6-all-trans-polyprenyl-1,4-benzoquinol + Phenylpyruvate + CO2 + Reduced acceptor (R13440, EC 1.97.1.15). Catalysed by 2-(all-trans-polyprenyl)phenol 6-hydroxylase (prephenate) UbiU: AU39_16025; 2-(all-trans-polyprenyl)phenol 6-hydroxylase (prephenate) UbiV: AU39_16030.
7. 2-Methoxy-6-all-trans-polyprenyl-1,4-benzoquinol => 5-Methoxy-2-methyl-3-(all-trans-polyprenyl)benzene-1,4-diol. Reaction R09737 (ubiE), as in step 7 of reaction sequence 2.
8. 5-Methoxy-2-methyl-3-(all-trans-polyprenyl)benzene-1,4-diol => 3-Demethylubiquinol. 5-Methoxy-2-methyl-3-(all-trans-polyprenyl)benzene-1,4-diol + Prephenate + Acceptor <=> 3-Demethylubiquinol + Phenylpyruvate + CO2 + Reduced acceptor (R13441, EC 1.97.1.15). Catalysed by 2-(all-trans-polyprenyl)phenol 6-hydroxylase (prephenate) UbiU: AU39_16025; 2-(all-trans-polyprenyl)phenol 6-hydroxylase (prephenate) UbiV: AU39_16030.
9. 3-Demethylubiquinol => Ubiquinol. Reaction R12657 (AU39_11425), as in step 9 of reaction sequence 2.

## Further reactions
* Phylloquinone => Phylloquinol. Phylloquinone + NADH + H+ <=> Phylloquinol + NAD+ (R03816, EC 1.6.5.2). Catalysed by NAD(P)H dehydrogenase (quinone): AU39_05055; NAD(P)H dehydrogenase (quinone): AU39_21570.
* Links 2-Polyprenyl-3-methyl-6-methoxy-1,4-benzoquinone and 2-Polyprenyl-3-methyl-5-hydroxy-6-methoxy-1,4-benzoquinone. 2-Polyprenyl-3-methyl-6-methoxy-1,4-benzoquinone + Reduced acceptor + Oxygen <=> 2-Polyprenyl-3-methyl-5-hydroxy-6-methoxy-1,4-benzoquinone + Acceptor + H2O (R08775, EC 1.14.13.-). Catalysed by 3-demethoxyubiquinol 3-hydroxylase: ubiF.
* Menaquinone => Menaquinol. Menaquinone + H+ + NADH <=> Menaquinol + NAD+ (R02964, EC 1.6.5.2). Catalysed by NAD(P)H dehydrogenase (quinone): AU39_05055; NAD(P)H dehydrogenase (quinone): AU39_21570.
* 2-Polyprenyl-6-methoxyphenol + Oxygen <=> 2-Polyprenyl-6-methoxy-1,4-benzoquinone + H2O (R08773, EC 1.14.13.-). Catalysed by 2-octaprenyl-6-methoxyphenol hydroxylase: AU39_14745.
* 2-Polyprenyl-6-methoxy-1,4-benzoquinone + S-Adenosyl-L-methionine <=> 2-Polyprenyl-3-methyl-6-methoxy-1,4-benzoquinone + S-Adenosyl-L-homocysteine (R08774). Catalysed by demethylmenaquinone methyltransferase / 2-methoxy-6-polyprenyl-1,4-benzoquinol methylase: ubiE.

## Other genes on the map
* AU39_16020: 2-(all-trans-polyprenyl)phenol 6-hydroxylase (prephenate) accessory factor UbiT [K24843]

The pathway described above: Ubiquinone and other terpenoid-quinone biosynthesis - Salmonella enterica subsp. enterica serovar Enteritidis EC20090332
KEGG pathway senv00130
Class: Metabolism > Metabolism of cofactors and vitamins

## Modules complete in this genome
* Menaquinone biosynthesis, chorismate (+ polyprenyl-PP) => menaquinol (M00116)
* Ubiquinone biosynthesis, prokaryotes, chorismate (+ polyprenyl-PP) => ubiquinol (M00117)
* Ubiquinone biosynthesis, O2-independent, prokaryotes, chorismate (+ polyprenyl-PP) => ubiquinol (M00989)
